O-Antigen nucleotide sugar biosynthesis - Wolbachia endosymbiont of Drosophila mauritiana
KEGG pathway wdm00541
Organism: Wolbachia endosymbiont of Drosophila mauritiana (Prokaryotes > Bacteria > Alphaproteobacteria > Wolbachia)
Projected from a reference pathway through KEGG orthologs, so not all of it need apply to this organism.
Class: Metabolism > Glycan biosynthesis and metabolism

Reactions
UDP-glucose => UDP-glucuronate. UDP-glucose + H2O + 2 NAD+ <=> UDP-glucuronate + 2 NADH + 2 H+ (R00286, EC 1.1.1.22). Catalysed by UDPglucose 6-dehydrogenase: EJB00_04570.
N-Acetyl-alpha-D-glucosamine 1-phosphate => UDP-N-acetyl-alpha-D-glucosamine. UTP + N-Acetyl-alpha-D-glucosamine 1-phosphate <=> Diphosphate + UDP-N-acetyl-alpha-D-glucosamine (R00416, EC 2.7.7.23). Catalysed by bifunctional UDP-N-acetylglucosamine pyrophosphorylase / glucosamine-1-phosphate N-acetyltransferase: EJB00_01410.

Other genes on the map
EJB00_01385: phosphomannomutase/phosphoglucomutase [K01840; EC 5.4.2.8]
